A KEGG organism pathway
Organism: Flagellimonas sp. MMG031 (Prokaryotes > Bacteria > Bacteroidota > Flagellimonas)
Derived from the reference map by orthology, which does not show that the pathway is active here.
Only part of this genome's gene assignments is listed here.

Reaction sequence 1 (genes listed for only part of it):
Step 1: 5-Phospho-alpha-D-ribose 1-diphosphate <=> 1-(5-Phospho-D-ribosyl)-ATP. 1-(5-Phospho-D-ribosyl)-ATP + Diphosphate <=> ATP + 5-Phospho-alpha-D-ribose 1-diphosphate (R01071, EC 2.4.2.17). Catalysed by ATP phosphoribosyltransferase: hisG (ABNE31_11190).
Step 2: 1-(5-Phospho-D-ribosyl)-ATP => Phosphoribosyl-AMP. 1-(5-Phospho-D-ribosyl)-ATP + H2O <=> Phosphoribosyl-AMP + Diphosphate (R04035, EC 3.6.1.31). Catalysed by phosphoribosyl-AMP cyclohydrolase / phosphoribosyl-ATP pyrophosphohydrolase: hisIE (ABNE31_11235).
Step 3: Phosphoribosyl-AMP => 5-(5-Phospho-D-ribosylaminoformimino)-1-(5-phosphoribosyl)-imidazole-4-carboxamide. Phosphoribosyl-AMP + H2O <=> 5-(5-Phospho-D-ribosylaminoformimino)-1-(5-phosphoribosyl)-imidazole-4-carboxamide (R04037, EC 3.5.4.19). Catalysed by phosphoribosyl-AMP cyclohydrolase / phosphoribosyl-ATP pyrophosphohydrolase: hisIE.
Step 4: 5-(5-Phospho-D-ribosylaminoformimino)-1-(5-phosphoribosyl)-imidazole-4-carboxamide <=> N-(5'-Phospho-D-1'-ribulosylformimino)-5-amino-1-(5''-phospho-D-ribosyl)-4-imidazolecarboxamide (R04640, EC 5.3.1.16). Catalysed by phosphoribosylformimino-5-aminoimidazole carboxamide ribotide isomerase: hisA (ABNE31_11215).
Step 5: N-(5'-Phospho-D-1'-ribulosylformimino)-5-amino-1-(5''-phospho-D-ribosyl)-4-imidazolecarboxamide => D-erythro-1-(Imidazol-4-yl)glycerol 3-phosphate. N-(5'-Phospho-D-1'-ribulosylformimino)-5-amino-1-(5''-phospho-D-ribosyl)-4-imidazolecarboxamide + L-Glutamine <=> D-erythro-1-(Imidazol-4-yl)glycerol 3-phosphate + 1-(5'-Phosphoribosyl)-5-amino-4-imidazolecarboxamide + L-Glutamate (R04558, EC 4.3.2.10). Catalysed by imidazole glycerol-phosphate synthase subunit HisF: hisF (ABNE31_11230); imidazole glycerol-phosphate synthase subunit HisH: hisH (ABNE31_11210).
Step 6: D-erythro-1-(Imidazol-4-yl)glycerol 3-phosphate => 3-(Imidazol-4-yl)-2-oxopropyl phosphate. D-erythro-1-(Imidazol-4-yl)glycerol 3-phosphate <=> 3-(Imidazol-4-yl)-2-oxopropyl phosphate + H2O (R03457, EC 4.2.1.19). Catalysed by imidazoleglycerol-phosphate dehydratase / histidinol-phosphatase: hisB (ABNE31_11205).
Step 7: 3-(Imidazol-4-yl)-2-oxopropyl phosphate <=> L-Histidinol phosphate. Reaction R03243.
Step 8: L-Histidinol phosphate => L-Histidinol. L-Histidinol phosphate + H2O <=> L-Histidinol + Orthophosphate (R03013, EC 3.1.3.15). Catalysed by imidazoleglycerol-phosphate dehydratase / histidinol-phosphatase: hisB.
Step 9: L-Histidinol => L-Histidinal. L-Histidinol + NAD+ <=> L-Histidinal + NADH + H+ (R03012, EC 1.1.1.23). Catalysed by histidinol dehydrogenase: hisD (ABNE31_11195).
Step 10: L-Histidinal => L-Histidine. L-Histidinal + H2O + NAD+ <=> L-Histidine + NADH + H+ (R01163, EC 1.1.1.23). Catalysed by histidinol dehydrogenase: hisD.

Reaction sequence 2 (genes listed for only part of it):
Step 1: L-Histidine => Urocanate. L-Histidine <=> Urocanate + Ammonia (R01168, EC 4.3.1.3). Catalysed by histidine ammonia-lyase: hutH (ABNE31_04995).
Step 2: Urocanate => 4-Imidazolone-5-propanoate. Reaction R02914.
Step 3: 4-Imidazolone-5-propanoate => N-Formimino-L-glutamate. 4-Imidazolone-5-propanoate + H2O <=> N-Formimino-L-glutamate (R02288, EC 3.5.2.7). Catalysed by imidazolonepropionase: hutI (ABNE31_04990).
Step 4: N-Formimino-L-glutamate => N-Formyl-L-glutamate. Reaction R02286.
Step 5: N-Formyl-L-glutamate => L-Glutamate. Reaction R00525.
  Alternative to steps 4-5: N-Formimino-L-glutamate => L-Glutamate. N-Formimino-L-glutamate + H2O <=> L-Glutamate + Formamide (R02285, EC 3.5.3.8). Catalysed by formiminoglutamase: hutG (ABNE31_04980).

Name of this pathway: Histidine metabolism - Flagellimonas sp. MMG031
KEGG pathway fld00340
Class: Metabolism > Amino acid metabolism

Modules complete in this genome:
  Histidine biosynthesis, PRPP => histidine (M00026)
  Histidine degradation, histidine => N-formiminoglutamate => glutamate (M00045)
